One subsystem of Path2Models BMID000000141318, a genome-scale metabolic model of Rickettsia prowazekii str. BuV67-CWPP: 1 reaction and 1 gene.
The model assigns no subsystems; reactions are grouped by the KEGG pathway of their KEGG reaction, so a group may be only a fragment of its pathway. Arrows are two-way because the pipeline did not curate directions.

- H(+) + dTDP-4-dehydro-6-deoxy-L-mannose(2-) + NADPH <=> NADP(+) + dTDP-6-deoxy-beta-L-mannose in the intracellular. dTDP-6-deoxy-L-talose:NADP+ 4-oxidoreductase (EC 1.1.1.133, 1.1.1.134), encoded by MA1_01610.

Subsystem: Polyketide sugar unit biosynthesis